Thiamine metabolism - Xanthomonas euvesicatoria pv. vesicatoria
KEGG pathway xcv00730
Organism: Xanthomonas euvesicatoria pv. vesicatoria (Prokaryotes > Bacteria > other Gammaproteobacteria > Xanthomonas)
Genes are placed on KEGG's reference pathway by orthology. The organism may not use every step.
Class: Metabolism > Metabolism of cofactors and vitamins

[Thiamine biosynthesis, prokaryotes, AIR (+ DXP/tyrosine) => TMP/TPP (module M00127, partly present)]
1) Sulfur-carrier protein => Adenylyl-[sulfur-carrier protein]. Reaction R07459. No gene is listed for this step.
2) Adenylyl-[sulfur-carrier protein] => Thiocarboxy-[sulfur-carrier protein]. Reaction R07461. No gene is listed for this step.
3) New starting compound: L-Tyrosine => Iminoglycine. Reaction R10246. No gene is listed for this step.
4) 1-Deoxy-D-xylulose 5-phosphate + Iminoglycine + Thiocarboxy-[sulfur-carrier protein] => 2-[(2R,5Z)-2-Carboxy-4-methylthiazol-5(2H)-ylidene]ethyl phosphate. 1-Deoxy-D-xylulose 5-phosphate + Iminoglycine + Thiocarboxy-[sulfur-carrier protein] <=> 2-[(2R,5Z)-2-Carboxy-4-methylthiazol-5(2H)-ylidene]ethyl phosphate + Sulfur-carrier protein + 2 H2O (R10247, EC 2.8.1.10). Catalysed by thiazole synthase: thiG (XCV3417).
5) 2-[(2R,5Z)-2-Carboxy-4-methylthiazol-5(2H)-ylidene]ethyl phosphate => 2-(2-Carboxy-4-methylthiazol-5-yl)ethyl phosphate. Reaction R09977. No gene is listed for this step.
6) New starting compound: Aminoimidazole ribotide => 4-Amino-2-methyl-5-(phosphooxymethyl)pyrimidine. Aminoimidazole ribotide + S-Adenosyl-L-methionine <=> 4-Amino-2-methyl-5-(phosphooxymethyl)pyrimidine + 5'-Deoxyadenosine + L-Methionine + Formate + CO (R03472, EC 4.1.99.17). Catalysed by phosphomethylpyrimidine synthase: thiC (XCV3575).
7) 4-Amino-2-methyl-5-(phosphooxymethyl)pyrimidine => 4-Amino-5-hydroxymethyl-2-methylpyrimidine diphosphate. ATP + 4-Amino-2-methyl-5-(phosphooxymethyl)pyrimidine <=> ADP + 4-Amino-5-hydroxymethyl-2-methylpyrimidine diphosphate (R04509, EC 2.7.4.7). Catalysed by hydroxymethylpyrimidine/phosphomethylpyrimidine kinase: thiD (XCV1784).
8) 4-Amino-5-hydroxymethyl-2-methylpyrimidine diphosphate + 2-(2-Carboxy-4-methylthiazol-5-yl)ethyl phosphate => Thiamin monophosphate. 4-Amino-5-hydroxymethyl-2-methylpyrimidine diphosphate + 2-(2-Carboxy-4-methylthiazol-5-yl)ethyl phosphate <=> Thiamin monophosphate + Diphosphate + CO2 (R10712, EC 2.5.1.3). Catalysed by thiamine-phosphate pyrophosphorylase: thiE (XCV3532).
9) Thiamin monophosphate => Thiamin diphosphate. ATP + Thiamin monophosphate <=> ADP + Thiamin diphosphate (R00617, EC 2.7.4.16). Catalysed by thiamine-monophosphate kinase: thiL (XCV0804).

[Thiamine salvage pathway, HMP/HET => TMP (module M00899, partly present)]
1) 5-(2-Hydroxyethyl)-4-methylthiazole => 4-Methyl-5-(2-phosphooxyethyl)thiazole. Reaction R04448. No gene is listed for this step.
2) New starting compound: 4-Amino-5-hydroxymethyl-2-methylpyrimidine => 4-Amino-2-methyl-5-(phosphooxymethyl)pyrimidine. ATP + 4-Amino-5-hydroxymethyl-2-methylpyrimidine <=> ADP + 4-Amino-2-methyl-5-(phosphooxymethyl)pyrimidine (R03471, EC 2.7.1.49). Catalysed by hydroxymethylpyrimidine/phosphomethylpyrimidine kinase: thiD.
3) 4-Amino-2-methyl-5-(phosphooxymethyl)pyrimidine => 4-Amino-5-hydroxymethyl-2-methylpyrimidine diphosphate. Reaction R04509 (thiD), as in step 7 of module M00127.
4) 4-Amino-5-hydroxymethyl-2-methylpyrimidine diphosphate + 4-Methyl-5-(2-phosphooxyethyl)thiazole => Thiamin monophosphate. 4-Amino-5-hydroxymethyl-2-methylpyrimidine diphosphate + 4-Methyl-5-(2-phosphooxyethyl)thiazole <=> Diphosphate + Thiamin monophosphate (R03223, EC 2.5.1.3). Catalysed by thiamine-phosphate pyrophosphorylase: thiE.

[Further reactions]
* Thiamin monophosphate => Thiamine. Thiamin monophosphate + H2O <=> Thiamine + Orthophosphate (R02135, EC 3.1.3.1, 3.1.3.100). Catalysed by alkaline phosphatase: phoA (XCV2913); ribosome biogenesis GTPase / thiamine phosphate phosphatase: XCV3621.
* Thiamin diphosphate => Thiamin monophosphate. Thiamin diphosphate + H2O <=> Thiamin monophosphate + Orthophosphate (R00615, EC 3.6.1.-). Catalysed by ribosome biogenesis GTPase / thiamine phosphate phosphatase: XCV3621.
* Thiamin diphosphate => Thiamin triphosphate. Thiamin diphosphate + ADP <=> Thiamin triphosphate + AMP (R11319, EC 2.7.4.3). Catalysed by adenylate kinase: adk (XCV3553).
* D-Glyceraldehyde 3-phosphate + Pyruvate => 1-Deoxy-D-xylulose 5-phosphate. Pyruvate + D-Glyceraldehyde 3-phosphate <=> 1-Deoxy-D-xylulose 5-phosphate + CO2 (R05636, EC 2.2.1.7). Catalysed by 1-deoxy-D-xylulose-5-phosphate synthase: dxs (XCV2764).
